One subsystem of Path2Models BMID000000141422, a genome-scale metabolic model of Acidovorax ebreus (strain TPSY): 15 reactions and 11 genes.
The model assigns no subsystems; reactions are grouped by the KEGG pathway of their KEGG reaction, so a group may be only a fragment of its pathway. Arrows are two-way because the pipeline did not curate directions.

reaction | equation | compartment | EC | gene rule | PMID
Pyridoxamine-5'-phosphate:oxygen oxidoreductase (deaminating) | H2O + pyridoxamine 5'-phosphate(1-) + dioxygen <-> NH4(+) + pyridoxal 5'-phosphate + hydrogen peroxide | intracellular | 1.4.3.5 | Dtpsy_1881 or MetaCyc_GHOO_1912_MONOMER | -
Pyridoxamine:oxygen oxidoreductase (deaminating) | H2O + dioxygen + pyridoxaminium(1+) <-> NH4(+) + hydrogen peroxide + pyridoxal | intracellular | 1.4.3.5 | Dtpsy_1881 | -
Pyridoxine:oxygen oxidoreductase (deaminating) | dioxygen + pyridoxine <-> hydrogen peroxide + pyridoxal | intracellular | 1.1.3.12, 1.4.3.5 | Dtpsy_1881 | -
Pyridoxine:NADP+ 4-oxidoreductase | H(+) + pyridoxal + NADPH <-> pyridoxine + NADP(+) | intracellular | 1.1.1.65 | Dtpsy_1881 | -
ATP:pyridoxine 5'-phosphotransferase | H(+) + pyridoxine 5'-phosphate(2-) + ADP <-> ATP + pyridoxine | intracellular | 2.7.1.-, 2.7.1.35 | - | -
ATP:pyridoxal 5'-phosphotransferase | H(+) + pyridoxal 5'-phosphate + ADP <-> ATP + pyridoxal | intracellular | 2.7.1.35 | - | -
Pyridoxine 5-phosphate:oxygen oxidoreductase | dioxygen + pyridoxine 5'-phosphate(2-) <-> pyridoxal 5'-phosphate + hydrogen peroxide | intracellular | 1.4.3.5 | Dtpsy_1881 or MetaCyc_GHOO_1912_MONOMER | -
pyridoxine 5'-phosphate synthase | H(+) + 2 H2O + pyridoxine 5'-phosphate(2-) + phosphate <-> 3-ammonio-2-oxopropyl phosphate(1-) + 1-deoxy-D-xylulose 5-phosphate(2-) | intracellular | 2.6.99.2 | Dtpsy_2616 or MetaCyc_GHOO_2659_MONOMER | -
R07406 | 2 H(+) + (2S)-2-amino-3-oxo-4-(phosphonatooxy)butanoate <-> 3-ammonio-2-oxopropyl phosphate(1-) + CO(2) | intracellular | 1.1.1.262 | - | -
ATP:pyridoxal 5'-phosphotransferase | H(+) + pyridoxamine 5'-phosphate(1-) + ADP <-> ATP + pyridoxaminium(1+) | intracellular | 2.7.1.35 | - | -
O-Phospho-4-hydroxy-L-threonine phospho-lyase (adding water) | H2O + 4-(phosphonooxy)-L-threonine <-> 4-hydroxy-L-threonine + phosphate | intracellular | 4.2.3.1 | Dtpsy_2558 | -
NAD-dependent threonine 4-phosphate dehydrogenase | 2 H(+) + NADH(2-) + (2S)-2-amino-3-oxo-4-(phosphonatooxy)butanoate <-> 4-(phosphonooxy)-L-threonine + NAD(+) | intracellular | 1.1.1.262 | Dtpsy_0750 or MetaCyc_GHOO_752_MONOMER | -
4-phospho-D-erythronate:NAD+ 2-oxidoreductase | H(+) + NADH(2-) + (R)-3-hydroxy-2-oxo-4-(phosphonatoooxy)butanoate <-> 4-O-phosphonato-D-erythronate(3-) + NAD(+) | intracellular | 1.1.1.290 | MetaCyc_GHOO_796_MONOMER | -
D-erythrose 4-phosphate:NAD+ oxidoreductase | H2O + D-erythrose 4-phosphate(2-) + NAD(+) <-> 2 H(+) + NADH(2-) + 4-O-phosphonato-D-erythronate(3-) | intracellular | 1.2.1.72 | MetaCyc_GHOO_3375_MONOMER | -
O-Phospho-4-hydroxy-L-threonine:2-oxoglutarate aminotransferase | 2-oxoglutarate + 4-(phosphonooxy)-L-threonine <-> (R)-3-hydroxy-2-oxo-4-(phosphonatoooxy)butanoate + L-glutamate | intracellular | 2.6.1.52 | Dtpsy_1395 or MetaCyc_GHOO_1419_MONOMER | -

Subsystem: Vitamin B6 metabolism